Gut microbiome atlas model msp_0338: Lipopolysaccharide biosynthesis
Organism: Fusobacterium mortiferum (metagenomic species pangenome msp_0338)
17 reactions.
The model file names no subsystems; reactions are grouped by the subsystem or pathway that their identifiers have in BiGG, VMH, KEGG or MetaCyc, so a group may be only a fragment of its pathway.

- H2O + Phosphoenolpyruvate + D-Arabinose5-phosphate -> Phosphate + H+ + 3-Deoxy-D-manno-octulosonate8-phosphate in the cytosol. 2-Dehydro-3-deoxy-D-octonate-8-phosphate (EC 2.5.1.55, 4.1.2.16), no gene assigned.
- H2O + 3-Deoxy-D-manno-octulosonate8-phosphate -> Phosphate + H+ + KDO in the cytosol. 3-Deoxy-D-manno-octulosonate-8-phosphate 8-phosphohydrolase (EC 3.1.3.45), no gene assigned.
- CTP + KDO -> PPi + CMP-KDO in the cytosol. CTP:3-deoxy-D-manno-octulosonate cytidylyltransferase (EC 2.7.7.38), no gene assigned.
- CMP-KDO + Lipid IV(A) <-> CMP + KDO-lipid IV(A) in the cytosol. 3-deoxy-D-manno-octulosonic acid transferase (EC 2.-.-.-), no gene assigned.
- CMP-KDO + KDO-lipid IV(A) <-> CMP + kdo2-lipid iva in the cytosol. 3-deoxy-D-manno-octulosonic acid transferase (EC 2.-.-.-), no gene assigned.
- kdo2-lipid iva + Dodecanoyl-ACP -> Lauroyl-KDO2-lipid IV(A) + ACP in the cytosol. Endotoxin Synthesis (lauroyl transferase) (EC 2.3.1.-), no gene assigned.
- Sedoheptulose7-phosphate <-> D-Glycero-D-manno-heptose7-phosphate in the cytosol. sedoheptulose 7-phosphate isomerase (EC 5.-.-.-), no gene assigned.
- ATP + D-Glycero-D-manno-heptose7-phosphate -> ADP + D-Glycero-D-manno-heptose1-7-bisphosphate in the cytosol. D-glycero-D-manno-heptose 7-phosphate kinase (EC 2.7.-.-, 2.7.1.-), no gene assigned.
- H2O + D-Glycero-D-manno-heptose1-7-bisphosphate -> Phosphate + H+ + D-Glycero-D-manno-heptose1-phosphate in the cytosol. D-glycero-D-manno-heptose 1,7-bisphosphate phosphatase (EC 3.1.-.-), no gene assigned.
- ATP + D-Glycero-D-manno-heptose1-phosphate <-> PPi + ADP-D-glycero-D-manno-heptose in the cytosol. D-glycero-D-manno-hepose 1-phosphate adenyltransferase (EC 2.7.-.-, 2.7.7.-), no gene assigned.
- ADP-D-glycero-D-manno-heptose <-> ADP-L-glycero-D-manno-heptose in the cytosol. ADP-D-glycero-D-manno-heptose 6-epimerase (EC 5.1.3.20), no gene assigned.
- UDP-N-acetylglucosamine + HMA -> UDP-3-O-(beta-hydroxymyristoyl)-N-acetylglucosamine + ACP in the cytosol. (R)-3-Hydroxytetradecanoly-[acyl-carrier-protein]:UDP-N-acetyl- (EC 2.3.1.129), no gene assigned.
- H2O + UDP-3-O-(beta-hydroxymyristoyl)-N-acetylglucosamine -> Acetate + UDP-3-O-(beta-hydroxymyristoyl)-D-glucosamine in the cytosol. UDP-3-O-acetylglucosamine deacetylase (EC 3.5.1.-), no gene assigned.
- UDP-3-O-(beta-hydroxymyristoyl)-D-glucosamine + HMA -> H+ + UDP-2,3-bis(3-hydroxytetradecanoyl)glucosamine + ACP in the cytosol. UDP-3-O-(3-hydroxymyristoyl)glucosamine acyltransferase (EC 2.3.1.-), no gene assigned.
- H2O + UDP-2,3-bis(3-hydroxytetradecanoyl)glucosamine -> UMP + Lipid X in the cytosol. UDP-2,3-bis(3-hydroxytetradecanoyl)glucosamine diphosphatase (EC 3.6.1.-), no gene assigned.
- UDP-2,3-bis(3-hydroxytetradecanoyl)glucosamine + Lipid X <-> UDP + Lipid A disaccharide in the cytosol. UDP-2,3-bis(3-hydroxytetradecanoyl)-beta-D-glucosamine:2,3-bis-(3- (EC 2.4.1.182), no gene assigned.
- ATP + Lipid A disaccharide -> ADP + Lipid IV(A) in the cytosol. ATP:2,3,2',3'-tetrakis(3-hydroxytetradecanoyl)-D-glucosaminyl-beta- (EC 2.7.1.130), no gene assigned.